Cardiolipin Biosynthesis CL(16:1(9Z)/18:1(9Z)/20:4(5Z,8Z,11Z,14Z)/18:1(9Z)) (SMP0093188, PW094209)

Organism: Rattus norvegicus
Category: Metabolic

Description
Cardiolipin (CL) is an important component of the inner mitochondrial membrane where it constitutes about 20% of the total lipid composition. It is essential for the optimal function of numerous enzymes that are involved in mitochondrial energy metabolism (Wikipedia). Cardiolipin biosynthesis occurs mainly in the mitochondria, but there also exists an alternative synthesis route for CDP-diacylglycerol that takes place in the endoplasmic reticulum. This second route may supplement this pathway. All membrane-localized enzymes are coloured dark green in the image. First, dihydroxyacetone phosphate (or glycerone phosphate) from glycolysis is used by the cytosolic enzyme glycerol-3-phosphate dehydrogenase [NAD(+)] to synthesize sn-glycerol 3-phosphate. Second, the mitochondrial outer membrane enzyme glycerol-3-phosphate acyltransferase esterifies an acyl-group to the sn-1 position of sn-glycerol 3-phosphate to form 1-acyl-sn-glycerol 3-phosphate (lysophosphatidic acid or LPA). Third, the enzyme 1-acyl-sn-glycerol-3-phosphate acyltransferase converts LPA into phosphatidic acid (PA or 1,2-diacyl-sn-glycerol 3-phosphate) by esterifying an acyl-group to the sn-2 position of the glycerol backbone. PA is then transferred to the inner mitochondrial membrane to continue cardiolipin synthesis. Fourth, magnesium-dependent phosphatidate cytidylyltransferase catalyzes the conversion of PA into CDP-diacylglycerol. Fifth, CDP-diacylglycerol--glycerol-3-phosphate 3-phosphatidyltransferase synthesizes phosphatidylglycerophosphate (PGP). Sixth, phosphatidylglycerophosphatase and protein-tyrosine phosphatase dephosphorylates PGP to form phosphatidylglycerol (PG). Last, cardiolipin synthase catalyzes the synthesis of cardiolipin by transferring a phosphatidyl group from a second CDP-diacylglycerol to PG. It requires a divalent metal cation cofactor.

Proteins
Phosphatidate cytidylyltransferase (Cds2, G3V8W2); Phosphatidylglycerophosphatase and protein-tyrosine phosphatase 1 (Ptpmt1, G3V7B6); CDP-diacylglycerol--glycerol-3-phosphate 3-phosphatidyltransferase (Pgs1, D4A5W8); Cardiolipin synthase (CMP-forming) (Crls1, Q5U2V5); Glycerol-3-phosphate dehydrogenase [NAD(+)] (Gpd1l, D3ZAP9); Glycerol-3-phosphate acyltransferase 2, mitochondrial (Gpat2, D3ZI76); 1-acylglycerol-3-phosphate O-acyltransferase 1

Metabolites
CDP-DG(16:1(9Z)/18:1(9Z)); CDP-DG(20:4(5Z,8Z,11Z,14Z)/18:1(9Z)); CL(16:1(9Z)/18:1(9Z)/20:4(5Z,8Z,11Z,14Z)/18:1(9Z)); Coenzyme A; Cytidine monophosphate; Cytidine triphosphate; Dihydroxyacetone phosphate; Glycerol 3-phosphate; Hydrogen Ion; LPA(16:1(9Z)/0:0); NAD; NADH; Oleoyl-CoA; PA(16:1(9Z)/18:1(9Z)); PG(16:1(9Z)/18:1(9Z)); PGP(16:1(9Z)/18:1(9Z)); Palmitoleyl-CoA; Phosphate; Pyrophosphate; Water

Reactions and transport
1. NADH + Dihydroxyacetone phosphate + Hydrogen Ion => NAD + Glycerol 3-phosphate; catalyst: Glycerol-3-phosphate dehydrogenase [NAD(+)], cytoplasmic (Gpd1l)
2. Palmitoleyl-CoA + Glycerol 3-phosphate => Coenzyme A + LPA(16:1(9Z)/0:0); catalyst: Glycerol-3-phosphate acyltransferase 2, mitochondrial (Gpat2)
3. LPA(16:1(9Z)/0:0) + Oleoyl-CoA => Coenzyme A + PA(16:1(9Z)/18:1(9Z)); catalyst: 1-acylglycerol-3-phosphate O-acyltransferase 1
4. Transport: PA(16:1(9Z)/18:1(9Z)) [Mitochondrial Outer Membrane] => PA(16:1(9Z)/18:1(9Z)) [Mitochondrial Inner Membrane]
5. PA(16:1(9Z)/18:1(9Z)) + Cytidine triphosphate => Pyrophosphate + CDP-DG(16:1(9Z)/18:1(9Z)); catalyst: Phosphatidate cytidylyltransferase (Cds2); EC 2.7.7.41
6. Glycerol 3-phosphate + CDP-DG(16:1(9Z)/18:1(9Z)) => Cytidine monophosphate + PGP(16:1(9Z)/18:1(9Z)); catalyst: CDP-diacylglycerol--glycerol-3-phosphate 3-phosphatidyltransferase (Pgs1); EC 2.7.8.5
7. Water + PGP(16:1(9Z)/18:1(9Z)) => PG(16:1(9Z)/18:1(9Z)) + Phosphate; catalyst: Phosphatidylglycerophosphatase and protein-tyrosine phosphatase 1 (Ptpmt1)
8. CDP-DG(20:4(5Z,8Z,11Z,14Z)/18:1(9Z)) + PG(16:1(9Z)/18:1(9Z)) => Cytidine monophosphate + CL(16:1(9Z)/18:1(9Z)/20:4(5Z,8Z,11Z,14Z)/18:1(9Z)); catalyst: Cardiolipin synthase (CMP-forming) (Crls1)

Linked pathways
Glycolysis via Dihydroxyacetone phosphate